A KEGG organism pathway
Organism: Solibaculum mannosilyticum (Prokaryotes > Bacteria > Clostridia > Solibaculum)
The steps and any description are KEGG's general ones. This genome's genes are matched to them by orthology.
Only part of this genome's gene assignments is listed here.

[Reaction sequence 1]
1) Pyruvate => (S)-2-Acetolactate. (S)-2-Acetolactate + CO2 <=> 2 Pyruvate (R00226, EC 2.2.1.6). Catalysed by acetolactate synthase I/II/III large subunit: ilvB_1 (C12CBH8_19240), ilvB_2 (C12CBH8_22830); acetolactate synthase I/III small subunit: ilvH_1 (C12CBH8_19230), ilvH_2 (C12CBH8_22840).
2) (S)-2-Acetolactate <=> 3-Hydroxy-3-methyl-2-oxobutanoic acid (R05071, EC 1.1.1.86). Catalysed by ketol-acid reductoisomerase: ilvC (C12CBH8_22850).
3) 3-Hydroxy-3-methyl-2-oxobutanoic acid => (R)-2,3-Dihydroxy-3-methylbutanoate. (R)-2,3-Dihydroxy-3-methylbutanoate + NADP+ <=> 3-Hydroxy-3-methyl-2-oxobutanoic acid + NADPH + H+ (R04440, EC 1.1.1.86). Catalysed by ketol-acid reductoisomerase: ilvC.
Alternative to steps 2-3: (S)-2-Acetolactate => (R)-2,3-Dihydroxy-3-methylbutanoate. (R)-2,3-Dihydroxy-3-methylbutanoate + NADP+ <=> (S)-2-Acetolactate + NADPH + H+ (R04439, EC 1.1.1.86). Catalysed by ketol-acid reductoisomerase: ilvC.
4) (R)-2,3-Dihydroxy-3-methylbutanoate => 3-Methyl-2-oxobutanoic acid. (R)-2,3-Dihydroxy-3-methylbutanoate <=> 3-Methyl-2-oxobutanoic acid + H2O (R04441, EC 4.2.1.9). Catalysed by dihydroxy-acid dehydratase: ilvD (C12CBH8_22070).
5) 3-Methyl-2-oxobutanoic acid <=> L-Valine. L-Valine + 2-Oxoglutarate <=> 3-Methyl-2-oxobutanoic acid + L-Glutamate (R01214, EC 2.6.1.42). Catalysed by branched-chain amino acid aminotransferase: ilvK (C12CBH8_06270).
6) New starting compound: 2-Oxobutanoate => (S)-2-Aceto-2-hydroxybutanoate. Pyruvate + 2-Oxobutanoate <=> (S)-2-Aceto-2-hydroxybutanoate + CO2 (R08648, EC 2.2.1.6). Catalysed by acetolactate synthase I/II/III large subunit: ilvB_1, ilvB_2; acetolactate synthase I/III small subunit: ilvH_1, ilvH_2.
7) (S)-2-Aceto-2-hydroxybutanoate <=> (R)-3-Hydroxy-3-methyl-2-oxopentanoate (R05069, EC 1.1.1.86). Catalysed by ketol-acid reductoisomerase: ilvC.
8) (R)-3-Hydroxy-3-methyl-2-oxopentanoate => (R)-2,3-Dihydroxy-3-methylpentanoate. (R)-2,3-Dihydroxy-3-methylpentanoate + NADP+ <=> (R)-3-Hydroxy-3-methyl-2-oxopentanoate + NADPH + H+ (R05068, EC 1.1.1.86). Catalysed by ketol-acid reductoisomerase: ilvC.
9) (R)-2,3-Dihydroxy-3-methylpentanoate => (S)-3-Methyl-2-oxopentanoic acid. (R)-2,3-Dihydroxy-3-methylpentanoate <=> (S)-3-Methyl-2-oxopentanoic acid + H2O (R05070, EC 4.2.1.9). Catalysed by dihydroxy-acid dehydratase: ilvD.
10) (S)-3-Methyl-2-oxopentanoic acid <=> L-Isoleucine. L-Isoleucine + 2-Oxoglutarate <=> (S)-3-Methyl-2-oxopentanoic acid + L-Glutamate (R02199, EC 2.6.1.42). Catalysed by branched-chain amino acid aminotransferase: ilvK.

[Reaction sequence 2]
1) L-Aspartate => 4-Phospho-L-aspartate. ATP + L-Aspartate <=> ADP + 4-Phospho-L-aspartate (R00480, EC 2.7.2.4). Catalysed by aspartate kinase: C12CBH8_13200.
2) 4-Phospho-L-aspartate => L-Aspartate 4-semialdehyde. L-Aspartate 4-semialdehyde + Orthophosphate + NADP+ <=> 4-Phospho-L-aspartate + NADPH + H+ (R02291, EC 1.2.1.11). Catalysed by aspartate-semialdehyde dehydrogenase: asd (C12CBH8_09510).
3) L-Aspartate 4-semialdehyde => (2S,4S)-4-Hydroxy-2,3,4,5-tetrahydrodipicolinate. L-Aspartate 4-semialdehyde + Pyruvate <=> (2S,4S)-4-Hydroxy-2,3,4,5-tetrahydrodipicolinate + H2O (R10147, EC 4.3.3.7). Catalysed by 4-hydroxy-tetrahydrodipicolinate synthase: dapA1 (C12CBH8_06990), dapA (C12CBH8_09500).
4) (2S,4S)-4-Hydroxy-2,3,4,5-tetrahydrodipicolinate => 2,3,4,5-Tetrahydrodipicolinate. 2,3,4,5-Tetrahydrodipicolinate + NAD+ + H2O <=> (2S,4S)-4-Hydroxy-2,3,4,5-tetrahydrodipicolinate + NADH + H+ (R04198, EC 1.17.1.8). Catalysed by 4-hydroxy-tetrahydrodipicolinate reductase: dapB (C12CBH8_09490). Alternatively: 2,3,4,5-Tetrahydrodipicolinate + NADP+ + H2O <=> (2S,4S)-4-Hydroxy-2,3,4,5-tetrahydrodipicolinate + NADPH + H+ (R04199, EC 1.17.1.8). Catalysed by 4-hydroxy-tetrahydrodipicolinate reductase: dapB.
5) 2,3,4,5-Tetrahydrodipicolinate => LL-2,6-Diaminoheptanedioate. LL-2,6-Diaminoheptanedioate + 2-Oxoglutarate <=> 2,3,4,5-Tetrahydrodipicolinate + L-Glutamate + H2O (R07613, EC 2.6.1.83). Catalysed by LL-diaminopimelate aminotransferase: C12CBH8_20740.
6) LL-2,6-Diaminoheptanedioate <=> meso-2,6-Diaminoheptanedioate (R02735, EC 5.1.1.7). Catalysed by diaminopimelate epimerase: dapF (C12CBH8_20730).
7) meso-2,6-Diaminoheptanedioate => L-Lysine. meso-2,6-Diaminoheptanedioate <=> L-Lysine + CO2 (R00451, EC 4.1.1.20). Catalysed by diaminopimelate decarboxylase: lysA (C12CBH8_17210).

[Reaction sequence 3 (genes listed for only part of it)]
1) 5-Phospho-alpha-D-ribose 1-diphosphate => 1-(5-Phospho-D-ribosyl)-ATP. 1-(5-Phospho-D-ribosyl)-ATP + Diphosphate <=> ATP + 5-Phospho-alpha-D-ribose 1-diphosphate (R01071, EC 2.4.2.17). Catalysed by ATP phosphoribosyltransferase: hisG (C12CBH8_06790); ATP phosphoribosyltransferase regulatory subunit: hisZ (C12CBH8_06780).
2) 1-(5-Phospho-D-ribosyl)-ATP => Phosphoribosyl-AMP. 1-(5-Phospho-D-ribosyl)-ATP + H2O <=> Phosphoribosyl-AMP + Diphosphate (R04035, EC 3.6.1.31). Catalysed by phosphoribosyl-ATP pyrophosphohydrolase: hisE (C12CBH8_06950).
3) Phosphoribosyl-AMP => 5-(5-Phospho-D-ribosylaminoformimino)-1-(5-phosphoribosyl)-imidazole-4-carboxamide. Phosphoribosyl-AMP + H2O <=> 5-(5-Phospho-D-ribosylaminoformimino)-1-(5-phosphoribosyl)-imidazole-4-carboxamide (R04037, EC 3.5.4.19). Catalysed by phosphoribosyl-AMP cyclohydrolase: hisI (C12CBH8_06840).
4) 5-(5-Phospho-D-ribosylaminoformimino)-1-(5-phosphoribosyl)-imidazole-4-carboxamide <=> N-(5'-Phospho-D-1'-ribulosylformimino)-5-amino-1-(5''-phospho-D-ribosyl)-4-imidazolecarboxamide (R04640, EC 5.3.1.16). Catalysed by phosphoribosylformimino-5-aminoimidazole carboxamide ribotide isomerase: hisA (C12CBH8_06830).
5) N-(5'-Phospho-D-1'-ribulosylformimino)-5-amino-1-(5''-phospho-D-ribosyl)-4-imidazolecarboxamide => D-erythro-1-(Imidazol-4-yl)glycerol 3-phosphate. N-(5'-Phospho-D-1'-ribulosylformimino)-5-amino-1-(5''-phospho-D-ribosyl)-4-imidazolecarboxamide + L-Glutamine <=> D-erythro-1-(Imidazol-4-yl)glycerol 3-phosphate + 1-(5'-Phosphoribosyl)-5-amino-4-imidazolecarboxamide + L-Glutamate (R04558, EC 4.3.2.10). Catalysed by imidazole glycerol-phosphate synthase subunit HisF: C12CBH8_20400.
6) D-erythro-1-(Imidazol-4-yl)glycerol 3-phosphate => 3-(Imidazol-4-yl)-2-oxopropyl phosphate. D-erythro-1-(Imidazol-4-yl)glycerol 3-phosphate <=> 3-(Imidazol-4-yl)-2-oxopropyl phosphate + H2O (R03457, EC 4.2.1.19). Catalysed by imidazoleglycerol-phosphate dehydratase: hisB (C12CBH8_06820).
7) 3-(Imidazol-4-yl)-2-oxopropyl phosphate => L-Histidinol phosphate. L-Histidinol phosphate + 2-Oxoglutarate <=> 3-(Imidazol-4-yl)-2-oxopropyl phosphate + L-Glutamate (R03243, EC 2.6.1.9). Catalysed by histidinol-phosphate aminotransferase: hisC (C12CBH8_06810).
8) L-Histidinol phosphate => L-Histidinol. Reaction R03013.
9) L-Histidinol => L-Histidinal. L-Histidinol + NAD+ <=> L-Histidinal + NADH + H+ (R03012, EC 1.1.1.23). Catalysed by histidinol dehydrogenase: hisD (C12CBH8_06800).
10) L-Histidinal => L-Histidine. L-Histidinal + H2O + NAD+ <=> L-Histidine + NADH + H+ (R01163, EC 1.1.1.23). Catalysed by histidinol dehydrogenase: hisD.

[Reaction sequence 4]
1) Chorismate => Anthranilate. Chorismate + Ammonia <=> Anthranilate + Pyruvate + H2O (R00985, EC 4.1.3.27). Catalysed by anthranilate synthase component I: trpE (C12CBH8_05460); anthranilate synthase component II: C12CBH8_05470. Alternatively: Chorismate + L-Glutamine <=> Anthranilate + Pyruvate + L-Glutamate (R00986, EC 4.1.3.27). Catalysed by anthranilate synthase component I: trpE; anthranilate synthase component II: C12CBH8_05470.
2) Anthranilate => N-(5-Phospho-D-ribosyl)anthranilate. N-(5-Phospho-D-ribosyl)anthranilate + Diphosphate <=> Anthranilate + 5-Phospho-alpha-D-ribose 1-diphosphate (R01073, EC 2.4.2.18). Catalysed by anthranilate phosphoribosyltransferase: trpD (C12CBH8_20260).
3) N-(5-Phospho-D-ribosyl)anthranilate <=> 1-(2-Carboxyphenylamino)-1-deoxy-D-ribulose 5-phosphate (R03509, EC 5.3.1.24). Catalysed by phosphoribosylanthranilate isomerase: trpF (C12CBH8_20240).
4) 1-(2-Carboxyphenylamino)-1-deoxy-D-ribulose 5-phosphate => Indoleglycerol phosphate. 1-(2-Carboxyphenylamino)-1-deoxy-D-ribulose 5-phosphate <=> Indoleglycerol phosphate + CO2 + H2O (R03508, EC 4.1.1.48). Catalysed by indole-3-glycerol phosphate synthase: trpC (C12CBH8_20250).
5) Indoleglycerol phosphate => L-Tryptophan. L-Serine + Indoleglycerol phosphate <=> L-Tryptophan + D-Glyceraldehyde 3-phosphate + H2O (R02722, EC 4.2.1.20). Catalysed by tryptophan synthase alpha chain: trpA (C12CBH8_20230); tryptophan synthase beta chain: trpB (C12CBH8_05490).

[Reaction sequence 5]
1) Glycerone phosphate <=> D-Glyceraldehyde 3-phosphate. D-Glyceraldehyde 3-phosphate <=> Glycerone phosphate (R01015, EC 5.3.1.1). Catalysed by triosephosphate isomerase (TIM): tpiA (C12CBH8_18180).
2) D-Glyceraldehyde 3-phosphate <=> 3-Phospho-D-glyceroyl phosphate. D-Glyceraldehyde 3-phosphate + Orthophosphate + NAD+ <=> 3-Phospho-D-glyceroyl phosphate + NADH + H+ (R01061, EC 1.2.1.12). Catalysed by glyceraldehyde 3-phosphate dehydrogenase (phosphorylating): gapA (C12CBH8_04220).
3) 3-Phospho-D-glyceroyl phosphate <=> 3-Phospho-D-glycerate. ATP + 3-Phospho-D-glycerate <=> ADP + 3-Phospho-D-glyceroyl phosphate (R01512, EC 2.7.2.3). Catalysed by phosphoglycerate kinase: pgk (C12CBH8_18170).
4) 3-Phospho-D-glycerate <=> 2-Phospho-D-glycerate. 2-Phospho-D-glycerate <=> 3-Phospho-D-glycerate (R01518, EC 5.4.2.11, 5.4.2.12). Catalysed by 2,3-bisphosphoglycerate-dependent phosphoglycerate mutase: gpmA (C12CBH8_09860); 2,3-bisphosphoglycerate-independent phosphoglycerate mutase: gpmI (C12CBH8_18190).
5) 2-Phospho-D-glycerate <=> Phosphoenolpyruvate. 2-Phospho-D-glycerate <=> Phosphoenolpyruvate + H2O (R00658, EC 4.2.1.11). Catalysed by enolase 1/2/3: eno (C12CBH8_19410).
6) Phosphoenolpyruvate => Pyruvate. ATP + Pyruvate <=> ADP + Phosphoenolpyruvate (R00200, EC 2.7.1.40). Catalysed by pyruvate kinase: pyk (C12CBH8_09310).

[Reaction sequence 6]
1) L-Aspartate => 4-Phospho-L-aspartate. Reaction R00480 (C12CBH8_13200), as in step 1 of reaction sequence 2.
2) 4-Phospho-L-aspartate => L-Aspartate 4-semialdehyde. Reaction R02291 (asd), as in step 2 of reaction sequence 2.
3) L-Aspartate 4-semialdehyde => L-Homoserine. L-Homoserine + NAD+ <=> L-Aspartate 4-semialdehyde + NADH + H+ (R01773, EC 1.1.1.3). Catalysed by homoserine dehydrogenase: C12CBH8_13220. Alternatively: L-Homoserine + NADP+ <=> L-Aspartate 4-semialdehyde + NADPH + H+ (R01775, EC 1.1.1.3). Catalysed by homoserine dehydrogenase: C12CBH8_13220.
4) L-Homoserine => O-Phospho-L-homoserine. ATP + L-Homoserine <=> ADP + O-Phospho-L-homoserine (R01771, EC 2.7.1.39). Catalysed by homoserine kinase: thrB (C12CBH8_13210).
5) O-Phospho-L-homoserine => L-Threonine. O-Phospho-L-homoserine + H2O <=> L-Threonine + Orthophosphate (R01466, EC 4.2.3.1). Catalysed by threonine synthase: thrC (C12CBH8_17290).

[Reaction sequence 7]
1) L-Glutamate => N-Acetyl-L-glutamate. Acetyl-CoA + L-Glutamate <=> CoA + N-Acetyl-L-glutamate (R00259, EC 2.3.1.1). Catalysed by glutamate N-acetyltransferase / amino-acid N-acetyltransferase: argJ_1 (C12CBH8_04880), argJ_2 (C12CBH8_18230).
2) N-Acetyl-L-glutamate => N-Acetyl-L-glutamate 5-phosphate. ATP + N-Acetyl-L-glutamate <=> ADP + N-Acetyl-L-glutamate 5-phosphate (R02649, EC 2.7.2.8). Catalysed by acetylglutamate kinase: argB (C12CBH8_18240).
3) N-Acetyl-L-glutamate 5-phosphate => N-Acetyl-L-glutamate 5-semialdehyde. N-Acetyl-L-glutamate 5-semialdehyde + Orthophosphate + NADP+ <=> N-Acetyl-L-glutamate 5-phosphate + NADPH + H+ (R03443, EC 1.2.1.38). Catalysed by N-acetyl-gamma-glutamyl-phosphate reductase: argC (C12CBH8_18220).
4) N-Acetyl-L-glutamate 5-semialdehyde => N-Acetylornithine. N-Acetylornithine + 2-Oxoglutarate <=> N-Acetyl-L-glutamate 5-semialdehyde + L-Glutamate (R02283, EC 2.6.1.11). Catalysed by acetylornithine/N-succinyldiaminopimelate aminotransferase: argD (C12CBH8_18250).
5) N-Acetylornithine => L-Ornithine. N-Acetylornithine + L-Glutamate <=> L-Ornithine + N-Acetyl-L-glutamate (R02282, EC 2.3.1.35). Catalysed by glutamate N-acetyltransferase / amino-acid N-acetyltransferase: argJ_1, argJ_2.

[Reaction sequence 8]
1) L-Glutamate => L-Glutamyl 5-phosphate. ATP + L-Glutamate <=> ADP + L-Glutamyl 5-phosphate (R00239, EC 2.7.2.11). Catalysed by glutamate 5-kinase: proB (C12CBH8_20470).
2) L-Glutamyl 5-phosphate => L-Glutamate 5-semialdehyde. L-Glutamate 5-semialdehyde + Orthophosphate + NADP+ <=> L-Glutamyl 5-phosphate + NADPH + H+ (R03313, EC 1.2.1.41). Catalysed by glutamate-5-semialdehyde dehydrogenase: proA (C12CBH8_22760).
3) L-Glutamate 5-semialdehyde => (S)-1-Pyrroline-5-carboxylate. L-Glutamate 5-semialdehyde <=> (S)-1-Pyrroline-5-carboxylate + H2O (R03314). Non-enzymatic.
4) (S)-1-Pyrroline-5-carboxylate => L-Proline. L-Proline + NADP+ <=> (S)-1-Pyrroline-5-carboxylate + NADPH + H+ (R01251, EC 1.5.1.2). Catalysed by pyrroline-5-carboxylate reductase: proC1 (C12CBH8_11240).

[Reaction sequence 9 (genes listed for only part of it)]
1) L-Aspartate => 4-Phospho-L-aspartate. Reaction R00480 (C12CBH8_13200), as in step 1 of reaction sequence 2.
2) 4-Phospho-L-aspartate => L-Aspartate 4-semialdehyde. Reaction R02291 (asd), as in step 2 of reaction sequence 2.
3) L-Aspartate 4-semialdehyde => L-Homoserine. Reaction R01773 (C12CBH8_13220), as in step 3 of reaction sequence 6. Alternatively: Reaction R01775 (C12CBH8_13220), as in step 3 of reaction sequence 6.
4) L-Homoserine => O-Succinyl-L-homoserine. Succinyl-CoA + L-Homoserine <=> CoA + O-Succinyl-L-homoserine (R01777, EC 2.3.1.46). Catalysed by homoserine O-succinyltransferase/O-acetyltransferase: metA (C12CBH8_01970).
5) O-Succinyl-L-homoserine => L-Cystathionine. Reaction R03260.
6) From the product of step 3: L-Homoserine => O-Phospho-L-homoserine. Reaction R01771 (thrB), as in step 4 of reaction sequence 6.
7) O-Phospho-L-homoserine => L-Cystathionine. Reaction R13363.
8) L-Cystathionine => L-Homocysteine. Reaction R01286.
9) L-Homocysteine => L-Methionine. 5-Methyltetrahydrofolate + L-Homocysteine <=> Tetrahydrofolate + L-Methionine (R00946, EC 2.1.1.13). Catalysed by 5-methyltetrahydrofolate--homocysteine methyltransferase: metH (C12CBH8_05180).

[Reaction sequence 10 (genes listed for only part of it)]
1) Phosphoenolpyruvate + D-Erythrose 4-phosphate => 2-Dehydro-3-deoxy-D-arabino-heptonate 7-phosphate. Phosphoenolpyruvate + D-Erythrose 4-phosphate + H2O <=> 2-Dehydro-3-deoxy-D-arabino-heptonate 7-phosphate + Orthophosphate (R01826, EC 2.5.1.54). Catalysed by 3-deoxy-7-phosphoheptulonate synthase: aroF (C12CBH8_17960).
2) 2-Dehydro-3-deoxy-D-arabino-heptonate 7-phosphate => 3-Dehydroquinate. 2-Dehydro-3-deoxy-D-arabino-heptonate 7-phosphate <=> 3-Dehydroquinate + Orthophosphate (R03083, EC 4.2.3.4). Catalysed by 3-dehydroquinate synthase: aroB (C12CBH8_17980).
3) 3-Dehydroquinate => 3-Dehydroshikimate. 3-Dehydroquinate <=> 3-Dehydroshikimate + H2O (R03084, EC 4.2.1.10). Catalysed by 3-dehydroquinate dehydratase II: aroQ (C12CBH8_08980).
4) 3-Dehydroshikimate => Shikimate. Reaction R02413.
5) Shikimate => Shikimate 3-phosphate. ATP + Shikimate <=> ADP + Shikimate 3-phosphate (R02412, EC 2.7.1.71). Catalysed by shikimate kinase: aroK (C12CBH8_17940).
6) Shikimate 3-phosphate => 5-O-(1-Carboxyvinyl)-3-phosphoshikimate. Phosphoenolpyruvate + Shikimate 3-phosphate <=> Orthophosphate + 5-O-(1-Carboxyvinyl)-3-phosphoshikimate (R03460, EC 2.5.1.19). Catalysed by 3-phosphoshikimate 1-carboxyvinyltransferase: aroA (C12CBH8_17990).
7) 5-O-(1-Carboxyvinyl)-3-phosphoshikimate => Chorismate. 5-O-(1-Carboxyvinyl)-3-phosphoshikimate <=> Chorismate + Orthophosphate (R01714, EC 4.2.3.5). Catalysed by chorismate synthase: aroC (C12CBH8_18000).

[Reaction sequence 11]
1) Chorismate <=> Prephenate (R01715, EC 5.4.99.5). Catalysed by chorismate mutase: C12CBH8_13230; chorismate mutase / prephenate dehydratase: pheA (C12CBH8_18010).
2) Prephenate => Phenylpyruvate. Prephenate <=> Phenylpyruvate + H2O + CO2 (R01373, EC 4.2.1.51). Catalysed by chorismate mutase / prephenate dehydratase: pheA.
3) Phenylpyruvate => L-Phenylalanine. L-Phenylalanine + 2-Oxoglutarate <=> Phenylpyruvate + L-Glutamate (R00694, EC 2.6.1.9). Catalysed by histidinol-phosphate aminotransferase: hisC.

[Reaction sequence 12]
1) Chorismate => Prephenate. Reaction R01715 (C12CBH8_13230, pheA), as in step 1 of reaction sequence 11.
2) Prephenate => 3-(4-Hydroxyphenyl)pyruvate. Prephenate + NAD+ <=> 3-(4-Hydroxyphenyl)pyruvate + CO2 + NADH + H+ (R01728, EC 1.3.1.12). Catalysed by prephenate dehydrogenase: tyrC (C12CBH8_17970).
3) 3-(4-Hydroxyphenyl)pyruvate => L-Tyrosine. L-Tyrosine + 2-Oxoglutarate <=> 3-(4-Hydroxyphenyl)pyruvate + L-Glutamate (R00734, EC 2.6.1.9). Catalysed by histidinol-phosphate aminotransferase: hisC.

[Reaction sequence 13 (genes listed for only part of it)]
1) Pyruvate => (R)-2-Methylmalate. Reaction R07399.
2) (R)-2-Methylmalate => 2-Methylmaleate. (R)-2-Methylmalate <=> 2-Methylmaleate + H2O (R03896, EC 4.2.1.35). Catalysed by 3-isopropylmalate/(R)-2-methylmalate dehydratase large subunit: leuC (C12CBH8_19210); 3-isopropylmalate/(R)-2-methylmalate dehydratase small subunit: leuD (C12CBH8_19200).
3) 2-Methylmaleate => D-erythro-3-Methylmalate. 2-Methylmaleate + H2O <=> D-erythro-3-Methylmalate (R03898, EC 4.2.1.35). Catalysed by 3-isopropylmalate/(R)-2-methylmalate dehydratase large subunit: leuC; 3-isopropylmalate/(R)-2-methylmalate dehydratase small subunit: leuD.
4) D-erythro-3-Methylmalate => 2-Oxobutanoate. 2-Oxobutanoate + CO2 + NADH + H+ <=> D-erythro-3-Methylmalate + NAD+ (R00994, EC 1.1.1.85). Catalysed by 3-isopropylmalate dehydrogenase: leuB (C12CBH8_15780).

[Reaction sequence 14 (genes listed for only part of it)]
1) L-Methionine => S-Adenosyl-L-methionine. Orthophosphate + Diphosphate + S-Adenosyl-L-methionine <=> ATP + L-Methionine + H2O (R00177, EC 2.5.1.6). Catalysed by S-adenosylmethionine synthetase: metK (C12CBH8_17130).
2) S-Adenosyl-L-methionine => S-Adenosyl-L-homocysteine. Reaction R10404.
3) S-Adenosyl-L-homocysteine => S-Ribosyl-L-homocysteine. S-Adenosyl-L-homocysteine + H2O <=> S-Ribosyl-L-homocysteine + Adenine (R00194, EC 3.2.2.9). Catalysed by adenosylhomocysteine nucleosidase: C12CBH8_08330.
4) S-Ribosyl-L-homocysteine => L-Homocysteine. S-Ribosyl-L-homocysteine <=> (S)-4,5-Dihydroxypentane-2,3-dione + L-Homocysteine (R01291, EC 4.4.1.21). Catalysed by S-ribosylhomocysteine lyase: luxS (C12CBH8_08150).
5) L-Homocysteine => L-Cystathionine. Reaction R10305.
6) L-Cystathionine => L-Cysteine. Reaction R01001.

[Reaction sequence 15 (genes listed for only part of it)]
1) Carbamoyl phosphate + L-Ornithine => L-Citrulline. Carbamoyl phosphate + L-Ornithine <=> Orthophosphate + L-Citrulline (R01398, EC 2.1.3.3). Catalysed by ornithine carbamoyltransferase: argF (C12CBH8_18260).
2) L-Citrulline + L-Aspartate => N-(L-Arginino)succinate. Reaction R01954.
3) N-(L-Arginino)succinate => L-Arginine + Fumarate. N-(L-Arginino)succinate <=> Fumarate + L-Arginine (R01086, EC 4.3.2.1). Catalysed by argininosuccinate lyase: C12CBH8_18210.

[Further reactions]
N-Succinyl-2-L-amino-6-oxoheptanedioate => N-Succinyl-LL-2,6-diaminoheptanedioate. N-Succinyl-LL-2,6-diaminoheptanedioate + 2-Oxoglutarate <=> N-Succinyl-2-L-amino-6-oxoheptanedioate + L-Glutamate (R04475, EC 2.6.1.17). Catalysed by acetylornithine/N-succinyldiaminopimelate aminotransferase: argD.
L-2-Amino-6-oxoheptanedioate => meso-2,6-Diaminoheptanedioate. meso-2,6-Diaminoheptanedioate + NADP+ + H2O <=> L-2-Amino-6-oxoheptanedioate + Ammonia + NADPH + H+ (R02755, EC 1.4.1.16). Catalysed by diaminopimelate dehydrogenase: C12CBH8_00920.
D-Xylulose 5-phosphate <=> D-Ribulose 5-phosphate. D-Ribulose 5-phosphate <=> D-Xylulose 5-phosphate (R01529, EC 5.1.3.1). Catalysed by ribulose-phosphate 3-epimerase: rpe (C12CBH8_01560).
D-Fructose 6-phosphate <=> D-Fructose 1,6-bisphosphate. ATP + D-Fructose 6-phosphate <=> ADP + D-Fructose 1,6-bisphosphate (R00756, EC 2.7.1.11). Catalysed by 6-phosphofructokinase 1: pfkA_2 (C12CBH8_16840); ATP-dependent phosphofructokinase / diphosphate-dependent phosphofructokinase: pfkA_1 (C12CBH8_02140).
3-Phosphonooxypyruvate <=> O-Phospho-L-serine. O-Phospho-L-serine + 2-Oxoglutarate <=> 3-Phosphonooxypyruvate + L-Glutamate (R04173, EC 2.6.1.52). Catalysed by phosphoserine aminotransferase: C12CBH8_01940.
Isocitrate => 2-Oxoglutarate. Isocitrate + NAD+ <=> 2-Oxoglutarate + CO2 + NADH + H+ (R00709, EC 1.1.1.41). Catalysed by isocitrate dehydrogenase (NAD+): C12CBH8_08000.
L-Arogenate => L-Phenylalanine. L-Arogenate <=> L-Phenylalanine + H2O + CO2 (R00691, EC 4.2.1.51). Catalysed by chorismate mutase / prephenate dehydratase: pheA.
L-Serine => O-Acetyl-L-serine. L-Serine + Acetyl-CoA <=> O-Acetyl-L-serine + CoA (R00586, EC 2.3.1.30). Catalysed by serine O-acetyltransferase: cysE (C12CBH8_01500).
D-Ribose 5-phosphate => 5-Phospho-alpha-D-ribose 1-diphosphate. ATP + D-Ribose 5-phosphate <=> AMP + 5-Phospho-alpha-D-ribose 1-diphosphate (R01049, EC 2.7.6.1). Catalysed by ribose-phosphate pyrophosphokinase: C12CBH8_00570.
alpha-Isopropylmalate => (2R,3S)-3-Isopropylmalate. (2R,3S)-3-Isopropylmalate <=> alpha-Isopropylmalate (R10170, EC 4.2.1.33). Catalysed by 3-isopropylmalate/(R)-2-methylmalate dehydratase large subunit: leuC; 3-isopropylmalate/(R)-2-methylmalate dehydratase small subunit: leuD.
(2R,3S)-3-Isopropylmalate => 4-Methyl-2-oxopentanoate. (2R,3S)-3-Isopropylmalate + NAD+ <=> 4-Methyl-2-oxopentanoate + CO2 + NADH + H+ (R10052, EC 1.1.1.85). Catalysed by 3-isopropylmalate dehydrogenase: leuB.
L-Glutamate => L-Glutamine. ATP + L-Glutamate + Ammonia <=> ADP + Orthophosphate + L-Glutamine (R00253, EC 6.3.1.2). Catalysed by glutamine synthetase: C12CBH8_20690.
L-Glutamine => L-Glutamate. 2 L-Glutamate + NADP+ <=> L-Glutamine + 2-Oxoglutarate + NADPH + H+ (R00114, EC 1.4.1.13). Catalysed by glutamate synthase (NADPH) small chain: aspB (C12CBH8_16220), gltD (C12CBH8_20670).
Glycine <=> L-Serine. 5,10-Methylenetetrahydrofolate + Glycine + H2O <=> Tetrahydrofolate + L-Serine (R00945, EC 2.1.2.1). Catalysed by glycine hydroxymethyltransferase: C12CBH8_14020.
(S)-1-Pyrroline-5-carboxylate => L-Proline. L-Proline + NAD+ <=> (S)-1-Pyrroline-5-carboxylate + NADH + H+ (R01248, EC 1.5.1.2). Catalysed by pyrroline-5-carboxylate reductase: proC1.
L-Histidinol => L-Histidine. L-Histidinol + 2 NAD+ + H2O <=> L-Histidine + 2 NADH + 2 H+ (R01158, EC 1.1.1.23). Catalysed by histidinol dehydrogenase: hisD.
L-Leucine <=> 4-Methyl-2-oxopentanoate. L-Leucine + 2-Oxoglutarate <=> 4-Methyl-2-oxopentanoate + L-Glutamate (R01090, EC 2.6.1.42). Catalysed by branched-chain amino acid aminotransferase: ilvK.

The pathway described above: Biosynthesis of amino acids - Solibaculum mannosilyticum
KEGG pathway sman01230
Class: Pathway map

[Modules complete in this genome]
Lysine biosynthesis, DAP dehydrogenase pathway, aspartate => lysine (M00526)
Lysine biosynthesis, DAP aminotransferase pathway, aspartate => lysine (M00527)
Valine/isoleucine biosynthesis, pyruvate => valine / 2-oxobutanoate => isoleucine (M00019)
Cysteine biosynthesis, serine => cysteine (M00021)
Tryptophan biosynthesis, chorismate => tryptophan (M00023)
Histidine biosynthesis, PRPP => histidine (M00026)
Ornithine biosynthesis, glutamate => ornithine (M00028)
Citrate cycle, first carbon oxidation, oxaloacetate => 2-oxoglutarate (M00010)
Glycolysis, core module involving three-carbon compounds (M00002)
PRPP biosynthesis, ribose-5P => PRPP (M00005)
Proline biosynthesis, glutamate => proline (M00015)
Threonine biosynthesis, aspartate => homoserine => threonine (M00018)
Leucine biosynthesis, 2-oxoisovalerate => 2-oxoisocaproate (M00432)
